One subsystem of Coproplasma_stercoravium_corn_gapFilled_adapted (ParkinsonLab/Chicken_microbiome), a genome-scale metabolic model of an organism or community that the file does not name: 9 reactions and 2 genes.

1. alpha-D-Glucose 1-phosphate 1,6-phosphomutase, EC 5.4.2.2, 2.7.5.1
   Glucose-1-phosphate ⇌ D-glucose-6-phosphate  (cytosol)
   Genes: k141_1005_4537_6069

2. D-Ribose 1,5-phosphomutase, EC 5.4.2.2, 2.7.5.1
   Ribose 1-phosphate ⇌ ribose-5-phosphate  (cytosol)
   Genes: k141_1005_4537_6069

3. alpha-D-Hexose 1-phosphate 1,6-phosphomutase, EC 5.4.2.2, 2.7.5.1
   alpha-D-Hexose 1-phosphate ⇌ alpha-D-Hexose 6-phosphate  (cytosol)
   Genes: k141_1005_4537_6069

4. Amylomaltase (maltotriose), EC 2.4.1.25, 2.4.1.3
   Maltose + Amylotriose ⇌ D-Glucose + Maltotetraose  (cytosol)
   Genes: k141_1523_3833_5317

5. Amylomaltase (maltotetraose), EC 2.4.1.25, 2.4.1.3
   Maltose + Maltotetraose ⇌ D-Glucose + Maltopentaose  (cytosol)
   Genes: k141_1523_3833_5317

6. Amylomaltase (maltopentaose), EC 2.4.1.25, 2.4.1.3
   Maltose + Maltopentaose ⇌ D-Glucose + Maltohexaose  (cytosol)
   Genes: k141_1523_3833_5317

7. Amylomaltase (maltohexaose), EC 2.4.1.25, 2.4.1.3
   Maltose + Maltohexaose ⇌ D-Glucose + Maltoheptaose  (cytosol)
   Genes: k141_1523_3833_5317

8. alpha-D-glucose 1,6-phosphomutase, EC 5.4.2.2, 2.7.5.1
   Glucose-1-phosphate ⇌ beta-D-Glucose 6-phosphate  (cytosol)
   Genes: k141_1005_4537_6069

9. D-Ribose 1,5-phosphomutase, EC 5.4.2.2, 2.7.5.1
   Ribose 1-phosphate ⇌ alpha-D-Ribose 5-phosphate  (cytosol)
   Genes: k141_1005_4537_6069

Subsystem: glycogen degradation II